One subsystem of blankName (saracardoso/Metabolic_Models), a genome-scale metabolic model of Homo sapiens: 455 reactions and 65 genes (part 1 of 3).

1. Transport into the Mitochondria (Carnitine)
   ocosatetraenoylcarnitine [cytosol] <-> ocosatetraenoylcarnitine [mitochondria]
   Genes: SLC25A20

2. Aldehyde Dehydrogenase (Pristanal, NAD)
   H2O + NAD+ + 2(S)-pristanal -> 2 H+ + NADH + pristanic acid  (cytosol)
   Genes: ALDH3A2
   Evidence: PMID 11591435, 8528251

3. Fatty-Acid- Coenzyme A Ligase, EC 6.2.1.3
   ATP + CoA + pristanic acid -> AMP + PPi + Pristanoyl Coenzyme A  (cytosol)
   Genes: SLC27A2
   Evidence: PMID 11591435

4. Transport into the Mitochondria (Carnitine)
   eicosanoylcarnitine [cytosol] <-> eicosanoylcarnitine [mitochondria]
   Genes: SLC25A20

5. C160 Transport into the Mitochondria
   L-palmitoylcarnitine [cytosol] <-> L-palmitoylcarnitine [mitochondria]
   Genes: SLC25A20
   Evidence: PMID 14598172

6. C161 Transport into the Mitochondria, EC 2.3.1.21
   palmitoleoyl-carnitine [cytosol] <-> palmitoleoyl-carnitine [mitochondria]
   Genes: SLC25A20

7. C180 Transport into the Mitochondria
   stearoylcarnitine [cytosol] <-> stearoylcarnitine [mitochondria]
   Genes: SLC25A20
   Evidence: PMID 14598172

8. Arachidonic Acid Transport into the Mitochondria
   arachidonyl-carnitine [cytosol] <-> arachidonyl-carnitine [mitochondria]
   Genes: SLC25A20
   Evidence: PMID 14598172

9. C226 Transport into the Mitochondria
   docosahexaenoylcarnitine [cytosol] -> docosahexaenoylcarnitine [mitochondria]
   Evidence: PMID 14598172 Closed in the default model.

10. Transport into the Mitochondria (Carnitine)
   (7Z,10Z,13Z,16Z,19Z)-docosapentaenoylcarnitine [cytosol] <-> (7Z,10Z,13Z,16Z,19Z)-docosapentaenoylcarnitine [mitochondria]
   Genes: SLC25A20

11. Transport into the Mitochondria (Carnitine), EC 3.5.4.12
   (4Z,7Z,10Z,13Z,16Z)-docosapentaenoylcarnitine [cytosol] <-> (4Z,7Z,10Z,13Z,16Z)-docosapentaenoylcarnitine [mitochondria]
   Genes: SLC25A20

12. Transport into the Mitochondria (Carnitine)
   eicosatrienoylcarnitine [cytosol] <-> eicosatrienoylcarnitine [mitochondria]
   Genes: SLC25A20

13. Transport of 2, 6 Dimethylheptanoyl Carnitine, Mitochondrial, EC 2.5.1.1
   2,6-dimethylheptanoyl-carnitine [cytosol] -> 2,6-dimethylheptanoyl-carnitine [mitochondria] Closed in the default model.

14. 4, 8 Dimethylnonanoyl Carnitine Transport, Mitochondrial, EC 2.3.1.21
   4,8-dimethylnonanoylcarnitine [cytosol] -> 4,8-dimethylnonanoylcarnitine [mitochondria]
   Evidence: PMID 9299016, 9819701 Closed in the default model.

15. Transport of 8Z,11Z,14Z,17Z-Eicosatetraenoylcarnitine, Mitochondrial
   (8Z,11Z,14Z,17Z)-eicosatetraenoylcarnitine [cytosol] <-> (8Z,11Z,14Z,17Z)-eicosatetraenoylcarnitine [mitochondria]
   Genes: SLC25A20

16. Fatty-Acid- Coenzyme A Ligase, EC 6.2.1.3
   ATP + CoA + elaidate <-> (2E)-octadecenoyl-CoA + AMP + PPi  (cytosol)
   Genes: ACSL1
   Evidence: PMID 15292367

17. Carnitine O-Palmitoyltransferase, EC 2.3.1.21
   (2E)-octadecenoyl-CoA + L-carnitine -> (9E)-octadecenoylcarnitine + CoA  (cytosol)
   Genes: CPT1A or CPT1C or CPT1B Closed in the default model.

18. Transport of (9E)-Octadecenoylcarnitine, Mitochondrial, EC 2.3.1.21
   (9E)-octadecenoylcarnitine [cytosol] <-> (9E)-octadecenoylcarnitine [mitochondria]
   Genes: SLC25A20

19. Carnitine Transferase, EC 2.6.1.1
   (9E)-octadecenoylcarnitine + CoA <-> (2E)-octadecenoyl-CoA + L-carnitine  (mitochondria)
   Genes: CPT2

20. Beta Oxidation Fatty Acid, EC 4.2.1.74
   (2E)-octadecenoyl-CoA + 5 CoA + 4 FAD + 5 H2O + 5 NAD+ -> 5 acetyl-CoA + 4 FADH2 + 5 H+ + 5 NADH + octanoyl-CoA  (mitochondria)
   Genes: ACADM or ACADS

21. Acetyl Coenzyme A C-Acyltransferase, EC 2.3.1.16
   CoA + 3-Oxo-Cis-8-Tetradecenoyl Coenzyme A <-> acetyl-CoA + Cis-6-Dodecenoyl Coenzyme A  (mitochondria)
   Genes: HADHA or HADHB or ACAA2
   Evidence: PMID 10407780, 7775433

22. Acyl Coenzyme A Oxidase, EC 1.3.3.6
   O2 + Cis-6-Dodecenoyl Coenzyme A -> H2O2 + trans,cis-lauro-2,6-dienoyl-CoA  (mitochondria)
   Genes: ACOX1
   Evidence: PMID 11356164, 7775433

23. Beta Oxidation of Med/Long Chain Fatty Acid, EC 1.3.99.3
   3 CoA + 3 FAD + 3 H2O + 3 NAD+ + octanoyl-CoA -> 4 acetyl-CoA + 3 FADH2 + 3 H+ + 3 NADH  (mitochondria)
   Genes: ACADM or ACADS
   Evidence: PMID 2565344, 3035565

24. Trans-Oct-2-Enoyl Coenzyme A Reductase, EC 1.3.1.38
   NADP+ + octanoyl-CoA <-> (2E)-octenoyl-CoA + H+ + NADPH  (mitochondria)
   Genes: PECR or MECR
   Evidence: PMID 12654921

25. Acyl-CoA Oxidase, EC 1.3.3.6
   octanoyl-CoA + ubiquinone -> (2E)-octenoyl-CoA + ubiquinol  (mitochondria)
   Genes: ACOX3 or ACOX1
   Evidence: PMID 17603022, 1774065, 3597357, 6240978, 7876265 Closed in the default model.

26. Fatty Acid Beta Oxidation (C8->C6), Mitochondrial
   CoA + FAD + H2O + NAD+ + octanoyl-CoA -> acetyl-CoA + FADH2 + H+ + hexanoyl-CoA + NADH  (mitochondria)
   Genes: ACADM and ECHS1 and HADH and ACAA2
   Evidence: PMID 20195903, 20490924, 17143551 Closed in the default model.

27. Trans-Hex-2-Enoyl Coenzyme A Reductase, EC 1.3.1.38
   (2E)-hexenoyl-CoA + H+ + NADPH <-> hexanoyl-CoA + NADP+  (mitochondria)
   Genes: PECR or MECR
   Evidence: PMID 12654921

28. Acyl-CoA Oxidase, EC 1.3.3.6
   hexanoyl-CoA + ubiquinone -> (2E)-hexenoyl-CoA + ubiquinol  (mitochondria)
   Genes: ACOX3 or ACOX1
   Evidence: PMID 17603022, 1774065, 3597357, 6240978, 7876265 Closed in the default model.

29. Fatty Acid Beta Oxidation (C6:1->C4:0), Mitochondrial
   (2E)-hexenoyl-CoA + CoA + H2O + NAD+ -> acetyl-CoA + butyryl-CoA + H+ + NADH  (mitochondria)
   Genes: ECHS1 and HADH and ACAA2
   Evidence: PMID 20195903, 20490924, 17143551 Closed in the default model.

30. Fatty Acid Beta Oxidation (C4->C2), Mitochondrial
   butyryl-CoA + CoA + FAD + H2O + NAD+ -> 2 acetyl-CoA + FADH2 + H+ + NADH  (mitochondria)
   Genes: ACADS and ECHS1 and HADH and ACAA2
   Evidence: PMID 20195903, 20490924, 17143551 Closed in the default model.

31. Fatty Acid Beta Oxidation (C6->C4), Mitochondrial
   CoA + FAD + H2O + hexanoyl-CoA + NAD+ -> acetyl-CoA + butyryl-CoA + FADH2 + H+ + NADH  (mitochondria)
   Genes: ACADM and ECHS1 and HADH and ACAA2
   Evidence: PMID 20195903, 20490924, 17143551 Closed in the default model.

32. Acyl-Coenzyme A Hydrolase, Mitochondrial
   H2O + hexanoyl-CoA -> CoA + H+ + Hexanoate (N-C6:0)  (mitochondria) Closed in the default model.

33. C161 Transport into the Mitochondria, EC 2.3.1.21
   CoA + hexadecenoylcarnitine(9) <-> (2E)-hexadecenoyl-CoA + L-carnitine  (mitochondria)
   Genes: CPT2

34. Beta Oxidation Fatty Acid, EC 4.2.1.74
   (2E)-hexadecenoyl-CoA + 4 CoA + 3 FAD + 4 H2O + 4 NAD+ -> 4 acetyl-CoA + 3 FADH2 + 4 H+ + 4 NADH + octanoyl-CoA  (mitochondria)
   Genes: ACADM or ACADS

35. Trans-Hexadec-2-Enoyl Coenzyme A Reductase, EC 1.3.1.38
   NADP+ + palmitoyl-CoA <-> (2E)-hexadecenoyl-CoA + H+ + NADPH  (mitochondria)
   Genes: PECR or MECR
   Evidence: PMID 12654921

36. Transport of Octadecenoyl Coenzyme A into Mitochondrial Matrix, EC 2.3.1.21
   CoA + octadecenoylcarnitine(5) <-> L-carnitine + oleoyl-CoA  (mitochondria)
   Genes: CPT2
   Evidence: PMID 1528846, 1988962

37. Carnitine Transferase
   CoA + Alpha-Linolenyl Carnitine <-> L-carnitine + linolenoyl-CoA  (mitochondria)
   Genes: CPT2

38. Carnitine Transferase
   CoA + (9Z,12Z,15Z,18Z,21Z)-tetracosapentaenoylcarnitine <-> L-carnitine + (9Z,12Z,15Z,18Z,21Z)-tetracosapentaenoyl-CoA  (mitochondria)
   Genes: CPT2

39. Carnitine Transferase
   CoA + (6Z,9Z,12Z,15Z,18Z)-tetracosapentaenoylcarnitine <-> L-carnitine + (6Z,9Z,12Z,15Z,18Z)-tetracosapentaenoyl-CoA  (mitochondria)
   Genes: CPT2

40. Carnitine Transferase, EC 3.6.1.15
   CoA + (9Z,12Z,15Z,18Z)-tetracosatetraenoylcarnitine <-> L-carnitine + (9Z,12Z,15Z,18Z)-tetracosatetraenoyl-CoA  (mitochondria)
   Genes: CPT2

41. Active Transport
   L-carnitine [mitochondria] + propanoyl-CoA [cytosol] -> L-carnitine [cytosol] + propanoyl-CoA [mitochondria]
   Evidence: PMID 12133002, 4475632, 5810070 Closed in the default model.

42. Carnitine O-Palmitoyltransferase, EC 2.3.1.21
   L-carnitine + (2E)-hexadecenoyl-CoA <-> CoA + hexadecenoylcarnitine(9)  (cytosol)
   Genes: CPT1A or CPT1C or CPT1B

43. C161 Transport into the Mitochondria, EC 2.3.1.21
   hexadecenoylcarnitine(9) [cytosol] <-> hexadecenoylcarnitine(9) [mitochondria]
   Genes: SLC25A20

44. Transport of Octadecenoyl Coenzyme A into Mitochondrial Matrix, EC 2.3.1.21
   L-carnitine + oleoyl-CoA -> CoA + octadecenoylcarnitine(5)  (cytosol)
   Genes: CPT1A or CPT1C or CPT1B
   Evidence: PMID 1988962 Closed in the default model.

45. C181 Transport into the Mitochondria, EC 2.3.1.21
   octadecenoylcarnitine(5) [cytosol] <-> octadecenoylcarnitine(5) [mitochondria]
   Genes: SLC25A20
   Evidence: PMID 14598172

46. Carnitine Octadecenoyl Transferase
   CoA + octadecenoylcarnitine(5) -> L-carnitine + oleoyl-CoA  (cytosol)
   Evidence: PMID 21749716 Closed in the default model.

47. Carnitine O-Palmitoyltransferase, EC 2.3.1.21
   L-carnitine + linolenoyl-CoA <-> CoA + Alpha-Linolenyl Carnitine  (cytosol)
   Genes: CPT1A or CPT1C or CPT1B

48. Transport into the Mitochondria (Carnitine)
   Alpha-Linolenyl Carnitine [cytosol] <-> Alpha-Linolenyl Carnitine [mitochondria]
   Genes: SLC25A20

49. Production of Decanoylcarnitine
   decanoyl-CoA + L-carnitine <-> CoA + Decanoyl Carnitine  (cytosol)
   Genes: CPT1A or CPT1C or CPT1B
   Evidence: PMID 18767270, 18075239

50. Transport of Decanoyl Carnitine into Extra Cellular Space
   Decanoyl Carnitine [cytosol] -> Decanoyl Carnitine [extracellular]
   Evidence: PMID 19720082 Closed in the default model.

51. Production of Sebacoylcarnitine
   L-carnitine + Sebacoyl Coenzyme A -> CoA + Sebacoyl Carnitine  (cytosol)
   Genes: CPT1A or CPT1C or CPT1B
   Evidence: PMID 20173117 Closed in the default model.

52. Transport of Sebacoyl Carnitine into Cytosol
   Sebacoyl Carnitine [peroxisome] <-> Sebacoyl Carnitine [cytosol]
   Genes: SLC25A20
   Evidence: PMID 18264800

53. Transport of Sebacoyl Carnitine into Extra Cellular Space
   Sebacoyl Carnitine [cytosol] -> Sebacoyl Carnitine [extracellular]
   Evidence: PMID 6959231, 3119938 Closed in the default model.

54. Production of 3-Ohdecanoylcarnitinec
   L-carnitine + (S)-hydroxydecanoyl-CoA <-> CoA + 3-Hydroxydecanoylcarnitine  (cytosol)
   Genes: CPT1A or CPT1C or CPT1B
   Evidence: PMID 10657396, 15794660

55. Transport of 3-Hydroxydecanoyl Carnitine into Extra Cellular Space
   3-Hydroxydecanoylcarnitine [cytosol] -> 3-Hydroxydecanoylcarnitine [extracellular]
   Evidence: PMID 19720082 Closed in the default model.

56. Production of Dodecanoylcarnitine
   lauroyl-CoA + L-carnitine -> CoA + Lauroyl Carnitine  (cytosol)
   Genes: CPT1A or CPT1C or CPT1B
   Evidence: PMID 12828998, 9498103, 3955080 Closed in the default model.

57. Transport of Lauroyl Carnitine into Extra Cellular Space
   Lauroyl Carnitine [cytosol] -> Lauroyl Carnitine [extracellular]
   Evidence: PMID 21463612, 12828998, 9498103, 20026021 Closed in the default model.

58. Production of 3-Ohdodecanoylcarnitinec
   L-carnitine + (S)-3-hydroxydodecanoyl-CoA <-> CoA + 3-Hydroxydodecanoylcarnitine  (cytosol)
   Genes: CPT1A or CPT1C or CPT1B
   Evidence: PMID 10657396, 15794660

59. Transport of 3-Hydroxydodecanoyl Carnitine into Extra Cellular Space
   3-Hydroxydodecanoylcarnitine [cytosol] -> 3-Hydroxydodecanoylcarnitine [extracellular]
   Evidence: PMID 15535801 Closed in the default model.

60. Production of Myristoylcarnitine
   L-carnitine + myristoyl-CoA -> CoA + tetradecanoylcarnitine  (cytosol)
   Genes: CPT1A or CPT1C or CPT1B
   Evidence: PMID 19137688, 15653102, 12403251 Closed in the default model.

61. Production of 3-Hydroxytetradecenoyl Carnitine
   L-carnitine + 3-Hydroxy Tetradecenoyl-7 Coenzyme A <-> CoA + 3-Hydroxy Tetradecenoyl-7-Carnitine  (cytosol)
   Genes: CPT1A or CPT1C or CPT1B
   Evidence: PMID 21281499

62. Excretion of 3-Hydroxy Tetradecenoyl-7-Carnitine
   3-Hydroxy Tetradecenoyl-7-Carnitine [cytosol] -> 3-Hydroxy Tetradecenoyl-7-Carnitine [extracellular]
   Evidence: PMID 21281499 Closed in the default model.

63. Production of Tetradecadienoylcarnitine
   L-carnitine + Tetradecadienoyl Coenzyme A -> CoA + Tetradecadienoyl Carnitine  (cytosol)
   Genes: CPT1A or CPT1C or CPT1B
   Evidence: PMID 11433098 Closed in the default model.

64. Transport of Tetradecadienoyl Carnitine into Extra Cellular Space
   Tetradecadienoyl Carnitine [cytosol] -> Tetradecadienoyl Carnitine [extracellular]
   Evidence: PMID 19720082 Closed in the default model.

65. Production of 3-Hydroxytetradeca Dienoyl Carnitine
   L-carnitine + 3-Hydroxy Trans5,8Tetradecadienoyl Coenzyme A <-> CoA + 3-Hydroxy Trans5,8Tetradecadienoyl Carnitine  (cytosol)
   Genes: CPT1A or CPT1C or CPT1B
   Evidence: PMID 21281499

66. Excretion of 3-Hydroxy Trans5,8Tetradecadienoyl Carnitine
   3-Hydroxy Trans5,8Tetradecadienoyl Carnitine [cytosol] -> 3-Hydroxy Trans5,8Tetradecadienoyl Carnitine [extracellular]
   Evidence: PMID 21281499 Closed in the default model.

67. Production of 3-Hydroxytetradecanoylcarnitine
   L-carnitine + (S)-3-hydroxytetradecanoyl-CoA <-> CoA + 3-Hydroxy-Tetradecanoyl Carnitine  (cytosol)
   Genes: CPT1A or CPT1C or CPT1B
   Evidence: PMID 15896654

68. Transport of 3-Hydroxy-Tetradecanoyl Carnitine into Extra Cellular Space
   3-Hydroxy-Tetradecanoyl Carnitine [cytosol] -> 3-Hydroxy-Tetradecanoyl Carnitine [extracellular]
   Evidence: PMID 20583174 Closed in the default model.

69. Production of 3-Hydroxyhexadecenoylcarnitine
   L-carnitine + 3-Hydroxyhexadecenoyl Coenzyme A <-> CoA + 3-Hydroxyhexadecenoylcarnitine  (cytosol)
   Genes: CPT1A or CPT1C or CPT1B
   Evidence: PMID 15794660

70. Transport of 3-Hydroxyhexadecenoyl Carnitine into Extra Cellular Space
   3-Hydroxyhexadecenoylcarnitine [cytosol] -> 3-Hydroxyhexadecenoylcarnitine [extracellular]
   Evidence: PMID 19720082 Closed in the default model.

71. Production of 3-Hydroxy Hexadecadienoyl Carnitine
   L-carnitine + 3-Hydroxy Trans7,10-Hexadecadienoyl Coenzyme A <-> CoA + 3-Hydroxy Trans7,10-Hexadecadienoyl Carnitine  (cytosol)
   Genes: CPT1A or CPT1C or CPT1B
   Evidence: PMID 21281499

72. Excretion of 3-Hydroxy Trans7,10-Hexadecadienoyl Carnitine
   3-Hydroxy Trans7,10-Hexadecadienoyl Carnitine [cytosol] -> 3-Hydroxy Trans7,10-Hexadecadienoyl Carnitine [extracellular]
   Evidence: PMID 21281499 Closed in the default model.

73. Production of Hexadecanedioylcarnitine
   L-carnitine + Hexadecanedioyl Coenzyme A <-> CoA + Hexadecanedioic Acid Mono-L-Carnitine Ester  (cytosol)
   Genes: CPT1A or CPT1C or CPT1B
   Evidence: PMID 20173117

74. Transport of Hexadecanedioic Acid Mono-L-Carnitine Ester into Extra Cellular Space
   Hexadecanedioic Acid Mono-L-Carnitine Ester [cytosol] -> Hexadecanedioic Acid Mono-L-Carnitine Ester [extracellular]
   Evidence: PMID 2064600 Closed in the default model.

75. Production of 3-Hydroxyhexadecanoylcarnitinec
   L-carnitine + 3-Hydroxyhexadecanoyl Coenzyme A <-> CoA + 3-Hydroxyhexadecanoylcarnitine  (cytosol)
   Genes: CPT1A or CPT1C or CPT1B
   Evidence: PMID 15794660

76. Transport of 3-Hydroxyhexadecanoyl Carnitine into Extra Cellular Space
   3-Hydroxyhexadecanoylcarnitine [cytosol] -> 3-Hydroxyhexadecanoylcarnitine [extracellular]
   Evidence: PMID 19720082 Closed in the default model.

77. Production of 3-Hydroxyoctadecadienoylcarnitine
   L-carnitine + 3-Hydroxyoctadecadienoyl Coenzyme A <-> CoA + 3-Hydroxyoctadecadienoylcarnitine  (cytosol)
   Genes: CPT1A or CPT1C or CPT1B
   Evidence: PMID 15794660

78. Transport of 3-Hydroxyoctadecadienoyl Carnitine into Extra Cellular Space
   3-Hydroxyoctadecadienoylcarnitine [cytosol] -> 3-Hydroxyoctadecadienoylcarnitine [extracellular] Closed in the default model.

79. Production of 3-Hydroxyoctadecanoylcarnitine
   L-carnitine + (S)-3-Hydroxyoctadecanoyl Coenzyme A <-> CoA + 3-Hydroxyoctadecanoyl Carnitine  (cytosol)
   Genes: CPT1A or CPT1C or CPT1B
   Evidence: PMID 7977144

80. Transport of 3-Hydroxyoctadecanoyl Carnitine into Extra Cellular Space
   3-Hydroxyoctadecanoyl Carnitine [cytosol] -> 3-Hydroxyoctadecanoyl Carnitine [extracellular]
   Evidence: PMID 19720082 Closed in the default model.

81. Production of 3-Hydroxybytyryl Carnitinec
   L-carnitine + (R)-3-hydroxybutanoyl-CoA <-> CoA + 3-Hydroxy Butyryl Carnitine  (cytosol)
   Genes: CPT1A or CPT1C or CPT1B
   Evidence: PMID 17442642

82. Transport of 3-Hydroxy Butyryl Carnitine into Extra Cellular Space
   3-Hydroxy Butyryl Carnitine [cytosol] -> 3-Hydroxy Butyryl Carnitine [extracellular]
   Evidence: PMID 20157782, 17347912, 11489939 Closed in the default model.

83. Production of Isovalerylcarnitine
   L-carnitine + isovaleryl-CoA <-> CoA + Isovaleryl Carnitine  (cytosol)
   Genes: CPT1A or CPT1C or CPT1B
   Evidence: PMID 20807522, 20591710

84. Transport of Isovaleryl Carnitine into the Extra Cellular Space
   Isovaleryl Carnitine [cytosol] -> Isovaleryl Carnitine [extracellular]
   Evidence: PMID 19720082 Closed in the default model.

85. Production of Tiglylcarnitine
   L-carnitine + tiglyl-CoA <-> CoA + Tiglyl Carnitine  (cytosol)
   Genes: CPT1A or CPT1C or CPT1B
   Evidence: PMID 8930414, 14518824

86. Transport of Tiglyl Carnitine into the Extra Cellular Fluid
   Tiglyl Carnitine [cytosol] -> Tiglyl Carnitine [extracellular]
   Evidence: PMID 20157782 Closed in the default model.

87. Production of Hexanoylcarnitine
   hexanoyl-CoA + L-carnitine -> CoA + Hexanoyl Carnitine  (cytosol)
   Genes: CPT1A or CPT1C or CPT1B
   Evidence: PMID 8214594, 8496747, 8491807 Closed in the default model.

88. Transport of Hexanoyl Carnitine into the Extra Cellular Fluid
   Hexanoyl Carnitine [cytosol] -> Hexanoyl Carnitine [extracellular]
   Evidence: PMID 19720082 Closed in the default model.

89. Production of Adipoylcarnitine
   L-carnitine + Adipoyl Coenzyme A -> CoA + Adipoyl Carnitine  (cytosol)
   Genes: CPT1A or CPT1C or CPT1B Closed in the default model.

90. Transport of Adipoyl Carnitine into Cytosol
   Adipoyl Carnitine [peroxisome] <-> Adipoyl Carnitine [cytosol]
   Genes: SLC25A20
   Evidence: PMID 18264800

91. Transport of Adipoyl Carnitine into the Extra Cellular Fluid
   Adipoyl Carnitine [cytosol] -> Adipoyl Carnitine [extracellular]
   Evidence: PMID 19720082 Closed in the default model.

92. Production of Suberylcarnitine
   L-carnitine + Suberyl Coenzyme A -> CoA + Suberyl Carnitine  (cytosol)
   Genes: CPT1A or CPT1C or CPT1B Closed in the default model.

93. Transport of Suberyl Carnitine into the Extra Cellular Space
   Suberyl Carnitine [cytosol] -> Suberyl Carnitine [extracellular]
   Evidence: PMID 6959231 Closed in the default model.

94. Transport of Suberyl Carnitine into Cytosol
   Suberyl Carnitine [peroxisome] <-> Suberyl Carnitine [cytosol]
   Genes: SLC25A20
   Evidence: PMID 18264800

95. Formation of Dodecanedioyl Carnitine
   L-carnitine + Dodecanedioyl Coenzyme A -> CoA + Dodecanedioyl Carnitine  (cytosol)
   Genes: CPT1A or CPT1C or CPT1B
   Evidence: PMID 16146704 Closed in the default model.

96. Excretion of Dodecanedioyl Carnitine
   Dodecanedioyl Carnitine [cytosol] -> Dodecanedioyl Carnitine [extracellular]
   Evidence: PMID 16146704 Closed in the default model.

97. Transport of Dodecanedioyl Carnitine into Cytosol
   Dodecanedioyl Carnitine [peroxisome] <-> Dodecanedioyl Carnitine [cytosol]
   Genes: SLC25A20
   Evidence: PMID 18264800

98. Malonylcoa->Malonylcarnitine
   L-carnitine + malonyl-CoA -> CoA + Malonyl Carnitine  (cytosol)
   Genes: CPT1A or CPT1C or CPT1B
   Evidence: PMID 12651823, 18192268 Closed in the default model.

99. Transport of Malonyl Carnitine into Extra Cellular Space
   Malonyl Carnitine [cytosol] -> Malonyl Carnitine [extracellular]
   Evidence: PMID 19720082 Closed in the default model.

100. Succ->C4Dcc
   L-carnitine + succinyl-CoA <-> CoA + Succinyl Carnitine  (cytosol)
   Genes: CPT1A or CPT1C or CPT1B
   Evidence: PMID 15060085

101. Transport of Succinyl Carnitine into Cytosol
   Succinyl Carnitine [peroxisome] <-> Succinyl Carnitine [cytosol]
   Genes: SLC25A20
   Evidence: PMID 18264800

102. Transport of Succinyl Carnitine into the Extra Cellular Space
   Succinyl Carnitine [cytosol] -> Succinyl Carnitine [extracellular]
   Evidence: PMID 9266369 Closed in the default model.

103. Production of Glutaryl Carnitine
   H+ + L-carnitine + glutaryl-CoA <-> CoA + Glutaryl Carnitine  (cytosol)
   Genes: CPT1A or CPT1C or CPT1B
   Evidence: PMID 16602100

104. Transport of Glutaryl Carnitine into the Extra Cellular Fluid
   Glutaryl Carnitine [cytosol] -> Glutaryl Carnitine [extracellular]
   Evidence: PMID 19720082 Closed in the default model.

105. (3-Hydroxyisovalerylcoa->3-Hydroxyisovalerylcarnitine)
   L-carnitine + 3-Hydroxyisovaleryl Coenzyme A <-> CoA + 3-Hydroxy-Isovaleryl Carnitine  (cytosol)
   Genes: CPT1A or CPT1C or CPT1B
   Evidence: PMID 8582058

106. Transport of 3-Hydroxy-Isovaleryl Carnitine into Extra Cellular Space
   3-Hydroxy-Isovaleryl Carnitine [cytosol] -> 3-Hydroxy-Isovaleryl Carnitine [extracellular]
   Evidence: PMID 19720082 Closed in the default model.

107. Transport of 11-Octadecenoyl Carnitine into the Mitochondrial Matrix
   L-carnitine + 11-Octadecenoyl Coenzyme A <-> CoA + 11-Octadecenoyl Carnitine  (cytosol)
   Genes: CPT1A or CPT1C or CPT1B

108. Transport of 11-Octadecenoyl Carnitine into the Mitochondrial Matrix
   11-Octadecenoyl Carnitine [cytosol] <-> 11-Octadecenoyl Carnitine [mitochondria]
   Genes: SLC25A20

109. Transport of 11-Octadecenoyl Carnitine into the Mitochondrial Matrix
   CoA + 11-Octadecenoyl Carnitine <-> L-carnitine + 11-Octadecenoyl Coenzyme A  (mitochondria)
   Genes: CPT2

110. Beta Oxidation Fatty Acid, EC 4.2.1.74
   5 CoA + 4 FAD + 5 H2O + 5 NAD+ + 11-Octadecenoyl Coenzyme A -> 5 acetyl-CoA + 4 FADH2 + 5 H+ + 5 NADH + octanoyl-CoA  (mitochondria)
   Genes: ACADM or ACADS

111. Fatty Acid Beta Oxidation (C18:1->C16:1), Mitochondrial
   CoA + FAD + H2O + NAD+ + 11-Octadecenoyl Coenzyme A -> acetyl-CoA + FADH2 + H+ + NADH + palmitoleoyl-CoA  (mitochondria)
   Genes: ACADVL and HADHA and HADHB
   Evidence: PMID 20195903, 20490924, 17143551

112. Beta Oxidation Fatty Acid, EC 4.2.1.74
   4 CoA + 3 FAD + 4 H2O + 4 NAD+ + palmitoleoyl-CoA -> 4 acetyl-CoA + 3 FADH2 + 4 H+ + 4 NADH + octanoyl-CoA  (mitochondria)
   Genes: ACADM or ACADS

113. Fatty Acid Beta Oxidation (C16:1->C14:1), Mitochondrial
   CoA + FAD + H2O + NAD+ + palmitoleoyl-CoA -> acetyl-CoA + FADH2 + H+ + NADH + 7-Tetradecenoyl Coenzyme A  (mitochondria)
   Genes: ACADVL and HADHA and HADHB
   Evidence: PMID 20195903, 20490924, 17143551

114. Fatty Acid Beta Oxidation (C14:1->C12:1), Mitochondrial
   CoA + FAD + H2O + NAD+ + 7-Tetradecenoyl Coenzyme A -> acetyl-CoA + FADH2 + H+ + NADH + 5-Dodecenoyl Coenzyme A  (mitochondria)
   Genes: ACADVL and HADHA and HADHB
   Evidence: PMID 20195903, 20490924, 17143551

115. Fatty Acid Beta Oxidation (C12:1->C10:1), Mitochondrial
   CoA + FAD + H2O + NAD+ + 5-Dodecenoyl Coenzyme A -> acetyl-CoA + FADH2 + H+ + NADH + trans-3-decenoyl-CoA  (mitochondria)
   Genes: ACADM and ECHS1 and HADH and ACAA2
   Evidence: PMID 20195903, 20490924, 17143551

116. Fatty Acid Beta Oxidation (C14:1->C14:1Oh), Mitochondrial
   FAD + H2O + 7-Tetradecenoyl Coenzyme A -> FADH2 + 3-Hydroxy Tetradecenoyl-7 Coenzyme A  (mitochondria)
   Genes: ACADVL and HADHA
   Evidence: PMID 21281499

117. Transport of 3-Hydroxytetradecenoyl Coenzyme A from Mitochondria into Cytosol
   3-Hydroxy Tetradecenoyl-7 Coenzyme A [mitochondria] <-> 3-Hydroxy Tetradecenoyl-7 Coenzyme A [cytosol]
   Genes: DBI
   Evidence: PMID 20511713, 11859412, 16908521, 8001684

118. Production of 3-Hydroxyhexadecenoylcoa
   FAD + H2O + palmitoleoyl-CoA -> FADH2 + 3-Hydroxyhexadecenoyl Coenzyme A  (mitochondria)
   Genes: ACADVL and HADHA
   Evidence: PMID 9510849, 10657369

119. Transport of 3-Hydroxyhexadecenoylcoa from Mitochondria into the Cytosol
   3-Hydroxyhexadecenoyl Coenzyme A [mitochondria] <-> 3-Hydroxyhexadecenoyl Coenzyme A [cytosol]
   Genes: DBI
   Evidence: PMID 20511713, 11859412, 16908521, 8001684

120. Beta Oxidation of Fatty Acid, EC 4.2.1.74
   5 CoA + 2 FAD + 5 H2O + linolenoyl-CoA + 5 NAD+ -> 5 acetyl-CoA + 2 FADH2 + 5 H+ + 5 NADH + octanoyl-CoA  (mitochondria)
   Genes: ACADM or ACADS

121. Fatty Acid Beta Oxidation (C18:3->C16:3), Mitochondrial
   CoA + FAD + H2O + linolenoyl-CoA + NAD+ -> acetyl-CoA + FADH2 + H+ + NADH + 7,10,13-Hexadecatrienoyl Coenzyme A  (mitochondria)
   Genes: ACADVL and HADHA and HADHB
   Evidence: PMID 20195903, 20490924, 17143551

122. Fatty Acid Beta Oxidation (C16:3->C14:3), Mitochondrial
   CoA + FAD + H2O + NAD+ + 7,10,13-Hexadecatrienoyl Coenzyme A -> acetyl-CoA + FADH2 + H+ + NADH + 5,8,11-Tetradecatrienoyl Coenzyme A  (mitochondria)
   Genes: ACADVL and HADHA and HADHB
   Evidence: PMID 20195903, 20490924, 17143551

123. Fatty Acid Beta Oxidation (C14:3->C12:3), Mitochondrial
   CoA + FAD + H2O + NAD+ + 5,8,11-Tetradecatrienoyl Coenzyme A -> acetyl-CoA + FADH2 + H+ + NADH + 3,6,9-Dodecatrienoyl Coenzyme A  (mitochondria)
   Genes: ACADVL and HADHA and HADHB
   Evidence: PMID 20195903, 20490924, 17143551

124. Isomerization (C12:3), Mitochondrial
   3,6,9-Dodecatrienoyl Coenzyme A -> 2,6,9-Dodecatrienoyl Coenzyme A  (mitochondria)
   Genes: ECI1
   Evidence: PMID 15351645

125. Fatty Acid Beta Oxidation (C12:3->C10:2), Mitochondrial
   CoA + H2O + NAD+ + 2,6,9-Dodecatrienoyl Coenzyme A -> acetyl-CoA + H+ + NADH + 4,7-Decadienoyl Coenzyme A  (mitochondria)
   Genes: ECHS1 and HADH and ACAA2
   Evidence: PMID 20195903, 20490924, 17143551

126. Fatty Acid Beta Oxidation (C10:2->C10:3), Mitochondrial
   FAD + 4,7-Decadienoyl Coenzyme A -> FADH2 + 2,4,7-Decatrienoyl Coenzyme A  (mitochondria)
   Genes: ACADM
   Evidence: PMID 15337167

127. Fatty Acid Beta Oxidation (C10:3->C10:2), Mitochondrial
   H+ + NADPH + 2,4,7-Decatrienoyl Coenzyme A -> NADP+ + 3,7-Decadienoyl Coenzyme A  (mitochondria)
   Genes: DECR1
   Evidence: PMID 7818482

128. Isomerization (C10:2), Mitochondrial
   3,7-Decadienoyl Coenzyme A -> 2,7-Decadienoyl Coenzyme A  (mitochondria)
   Genes: ECI1
   Evidence: PMID 15351645

129. Fatty Acid Beta Oxidation (C10:2->C8:1), Mitochondrial
   CoA + H2O + NAD+ + 2,7-Decadienoyl Coenzyme A -> acetyl-CoA + H+ + NADH + 5-Octenoyl Coenzyme A  (mitochondria)
   Genes: ECHS1 and HADH and ACAA2
   Evidence: PMID 20195903, 20490924, 17143551

130. Fatty Acid Beta Oxidation (C8:1->C6:1), Mitochondrial
   CoA + FAD + H2O + NAD+ + 5-Octenoyl Coenzyme A -> acetyl-CoA + FADH2 + H+ + NADH + 3-Hexenoyl Coenzyme A  (mitochondria)
   Genes: ACADM and ECHS1 and HADH and ACAA2
   Evidence: PMID 20195903, 20490924, 17143551

131. Isomerization (C6:1), Mitochondrial
   3-Hexenoyl Coenzyme A -> (2E)-hexenoyl-CoA  (mitochondria)
   Genes: ECI1
   Evidence: PMID 15351645

132. Hydrolysis of 7, 10, 13-Hexadecatrienoylcoa to 7, 10, 13-Hexadecatrienoic Acid, EC 3.1.2.2
   H2O + 7,10,13-Hexadecatrienoyl Coenzyme A -> CoA + H+ + (Z,Z,Z)-7,10,13-Hexadecatrienoic Acid  (mitochondria)
   Genes: ACOT7 or ACOT8 or ACOT13 or ACOT2
   Evidence: PMID 11755680 Closed in the default model.

133. Beta Oxidation Fatty Acid, EC 4.2.1.74
   5 CoA + 4 FAD + 5 H2O + 5 NAD+ + oleoyl-CoA -> 5 acetyl-CoA + 4 FADH2 + 5 H+ + 5 NADH + octanoyl-CoA  (mitochondria)
   Genes: ACADM or ACADS

134. Fatty-Acid- Coenzyme A Ligase, EC 6.2.1.3
   ATP + CoA + Phytanate <-> AMP + phytanoyl-CoA + PPi  (cytosol)
   Genes: SLC27A2

135. Fatty-Acid- Coenzyme A Ligase (Butanoate), Mitochondrial, EC 6.2.1.2
   ATP + CoA + butyrate -> AMP + butyryl-CoA + PPi  (mitochondria)
   Genes: ACSM1
   Evidence: PMID 11470804, 3297476

136. Beta Oxidation of Long Chain Fatty Acid (Odd Chain), EC 1.3.99.3
   7 CoA + 7 FAD + 7 H2O + heptadecanoyl-CoA + 7 NAD+ -> 7 acetyl-CoA + 7 FADH2 + 7 H+ + 7 NADH + propanoyl-CoA  (mitochondria)
   Genes: ACADM
   Evidence: PMID 2565344 Closed in the default model.

137. Beta Oxidation of Fatty Acid, EC 4.2.1.74
   5 CoA + 3 FAD + 5 H2O + linoleoyl-CoA + 5 NAD+ -> 5 acetyl-CoA + 3 FADH2 + 5 H+ + 5 NADH + octanoyl-CoA  (mitochondria)
   Genes: ACADM or ACADS

138. Beta Oxidation of Fatty Acid, EC 4.2.1.74
   (6Z,9Z)-octadecadienoyl-CoA + 5 CoA + 3 FAD + 5 H2O + 5 NAD+ -> 5 acetyl-CoA + 3 FADH2 + 5 H+ + 5 NADH + octanoyl-CoA  (mitochondria)
   Genes: ACADM or ACADS

139. Beta Oxidation of Long Chain Fatty Acid, EC 4.2.1.74
   CoA + eicosanoyl-CoA + FAD + H2O + NAD+ -> acetyl-CoA + FADH2 + H+ + NADH + stearoyl-CoA  (mitochondria)
   Genes: ACADM or ACADS

140. Beta Oxidation of Long Chain Fatty Acid, EC 1.3.99.3
   CoA + FAD + H2O + NAD+ + stearoyl-CoA -> acetyl-CoA + FADH2 + H+ + NADH + palmitoyl-CoA  (mitochondria)
   Genes: ACADM or ACADS
   Evidence: PMID 2565344, 3035565

141. Beta Oxidation of Long Chain Fatty Acid, EC 1.3.99.3
   7 CoA + 7 FAD + 7 H2O + 7 NAD+ + palmitoyl-CoA -> 8 acetyl-CoA + 7 FADH2 + 7 H+ + 7 NADH  (mitochondria)
   Genes: ACADM or ACADS
   Evidence: PMID 2565344, 3035565

142. Beta Oxidation of Long Chain Fatty Acid, EC 4.2.1.74
   4 CoA + 4 FAD + 4 H2O + 4 NAD+ + palmitoyl-CoA -> 4 acetyl-CoA + 4 FADH2 + 4 H+ + 4 NADH + octanoyl-CoA  (mitochondria)
   Genes: ACADM or ACADS

143. Palmitoyl Coenzyme A:Oxygen 2-Oxidoreductase, EC 1.3.99.3
   palmitoyl-CoA + ubiquinone -> (2E)-hexadecenoyl-CoA + ubiquinol  (mitochondria)
   Genes: ACADVL or ACOX3 or ACADL or ACADM or ACOX1
   Evidence: PMID 17603022, 1774065, 3597357, 6240978, 7876265 Closed in the default model.

144. Fatty Acid Beta Oxidation (C16->C14), Mitochondrial
   CoA + FAD + H2O + NAD+ + palmitoyl-CoA -> acetyl-CoA + FADH2 + H+ + myristoyl-CoA + NADH  (mitochondria)
   Genes: ACADVL and HADHA and HADHB
   Evidence: PMID 20195903, 20490924, 17143551

145. Beta Oxidation of Long Chain Fatty Acid, EC 1.3.99.3
   6 CoA + 6 FAD + 6 H2O + myristoyl-CoA + 6 NAD+ -> 7 acetyl-CoA + 6 FADH2 + 6 H+ + 6 NADH  (mitochondria)
   Genes: ACADM or ACADS
   Evidence: PMID 2565344

146. Trans-Tetradec-2-Enoyl Coenzyme A Reductase, EC 1.3.1.38
   myristoyl-CoA + NADP+ <-> (2E)-tetradecenoyl-CoA + H+ + NADPH  (mitochondria)
   Genes: PECR or MECR
   Evidence: PMID 12654921

147. Acyl-CoA Oxidase, EC 1.3.3.6
   myristoyl-CoA + ubiquinone -> (2E)-tetradecenoyl-CoA + ubiquinol  (mitochondria)
   Genes: ACOX3 or ACOX1
   Evidence: PMID 17603022, 1774065, 3597357, 6240978, 7876265 Closed in the default model.

148. Fatty Acid Beta Oxidation (C14->C12), Mitochondrial
   CoA + FAD + H2O + myristoyl-CoA + NAD+ -> acetyl-CoA + FADH2 + H+ + lauroyl-CoA + NADH  (mitochondria)
   Genes: ACADVL and HADHA and HADHB
   Evidence: PMID 20195903, 20490924, 17143551

149. Trans-Dodec-2-Enoyl Coenzyme A Reductase, EC 1.3.1.38
   lauroyl-CoA + NADP+ <-> (2E)-dodecenoyl-CoA + H+ + NADPH  (mitochondria)
   Genes: PECR or MECR
   Evidence: PMID 12654921

150. Acyl-CoA Oxidase, EC 1.3.3.6
   lauroyl-CoA + ubiquinone -> (2E)-dodecenoyl-CoA + ubiquinol  (mitochondria)
   Genes: ACOX3 or ACOX1
   Evidence: PMID 17603022, 1774065, 3597357, 6240978, 7876265 Closed in the default model.

151. Fatty Acid Beta Oxidation (C12->C10), Mitochondrial
   CoA + FAD + H2O + lauroyl-CoA + NAD+ -> acetyl-CoA + decanoyl-CoA + FADH2 + H+ + NADH  (mitochondria)
   Genes: ACADM and ECHS1 and HADH and ACAA2
   Evidence: PMID 20195903, 20490924, 17143551 Closed in the default model.

152. Trans-Dec-2-Enoyl Coenzyme A Reductase, EC 1.3.1.38
   decanoyl-CoA + NADP+ <-> (2E)-decenoyl-CoA + H+ + NADPH  (mitochondria)
   Genes: PECR or MECR
   Evidence: PMID 12654921

153. Fatty Acid Beta Oxidation (C10:1->C8), Mitochondrial
   (2E)-decenoyl-CoA + CoA + H2O + NAD+ -> acetyl-CoA + H+ + NADH + octanoyl-CoA  (mitochondria)
   Genes: ECHS1 and HADH and ACAA2
   Evidence: PMID 20195903, 20490924, 17143551 Closed in the default model.

154. Acyl-CoA Oxidase, EC 1.3.3.6
   decanoyl-CoA + ubiquinone -> (2E)-decenoyl-CoA + ubiquinol  (mitochondria)
   Genes: ACOX3 or ACOX1
   Evidence: PMID 17603022, 1774065, 3597357, 6240978, 7876265 Closed in the default model.

155. Fatty Acid Beta Oxidation (C10->Ohc10), Mitochondrial
   decanoyl-CoA + FAD + H2O -> (S)-hydroxydecanoyl-CoA + FADH2  (mitochondria)
   Genes: ACADM and ECHS1
   Evidence: PMID 1730577, 1912723, 7318031 Closed in the default model.

156. Transport of (S)-3-Hydroxydecanoyl Coenzyme A from Mitochondria into the Cytosol
   (S)-hydroxydecanoyl-CoA [mitochondria] <-> (S)-hydroxydecanoyl-CoA [cytosol]
   Genes: DBI
   Evidence: PMID 20511713, 11859412, 16908521, 8001684

157. Fatty Acid Beta Oxidation (C10->C8), Mitochondrial
   CoA + decanoyl-CoA + FAD + H2O + NAD+ -> acetyl-CoA + FADH2 + H+ + NADH + octanoyl-CoA  (mitochondria)
   Genes: ACADM and ECHS1 and HADH and ACAA2
   Evidence: PMID 20195903, 20490924, 17143551 Closed in the default model.

158. Fatty Acid Beta Oxidation (C12->Ohc12), Mitochondrial
   FAD + H2O + lauroyl-CoA -> (S)-3-hydroxydodecanoyl-CoA + FADH2  (mitochondria)
   Genes: ACADM and ECHS1
   Evidence: PMID 1730577 Closed in the default model.

159. Transport of (S)-3-Hydroxydodecanoyl Coenzyme A from Mitochondria into the Cytosol
   (S)-3-hydroxydodecanoyl-CoA [mitochondria] <-> (S)-3-hydroxydodecanoyl-CoA [cytosol]
   Genes: DBI
   Evidence: PMID 20511713, 11859412, 16908521, 8001684

160. Fatty Acid Beta Oxidation (C14->C14Oh), Mitochondrial
   FAD + H2O + myristoyl-CoA -> (S)-3-hydroxytetradecanoyl-CoA + FADH2  (mitochondria)
   Genes: ACADVL and HADHA
   Evidence: PMID 11427448

Subsystem: Fatty acid oxidation